One subsystem of AA3 (Toepfer-Lab/C7-maize-syncom), a genome-scale metabolic model of an organism or community that the file does not name: 6 reactions and 1 gene.
The model file names no subsystems; reactions are grouped by the subsystem or pathway that their identifiers have in BiGG, VMH, KEGG or MetaCyc, so a group may be only a fragment of its pathway.

- H2O + Nicotinamide adenine dinucleotide - reduced -> (R)-NADHX in the cytosol. NADH hydratase, spontaneous (no gene).
- Adenosine 5'-(3-{5-[(2S)-5-carbamoyl-2-hydroxy-3,4-dihydropyridin-1-yl]-5-deoxy-?-D-ribofuranosyl} dihydrogen diphosphate) <-> (R)-NADHX in the cytosol. NADHX epimerase, encoded by WP_079236287.1.
- ADP + Adenosine 5'-(3-{5-[(2S)-5-carbamoyl-2-hydroxy-3,4-dihydropyridin-1-yl]-5-deoxy-?-D-ribofuranosyl} dihydrogen diphosphate) -> AMP + H+ + Nicotinamide adenine dinucleotide - reduced + Phosphate in the cytosol. NADHX dehydratase, encoded by WP_079236287.1.
- H2O + Nicotinamide adenine dinucleotide phosphate - reduced -> (R)-NADPHX in the cytosol. NADPH hydratase, spontaneous (no gene).
- (R)-NADPHX <-> (S)-NADPHX in the cytosol. NADPHX epimerase, encoded by WP_079236287.1.
- ADP + (S)-NADPHX -> AMP + H+ + Nicotinamide adenine dinucleotide phosphate - reduced + Phosphate in the cytosol. NADPHX dehydratase, encoded by WP_079236287.1.

Subsystem: Metabolite Repair